# Biosynthesis of secondary metabolites - Leucobacter muris (part 1 of 2)
KEGG pathway leu01110
Organism: Leucobacter muris (Prokaryotes > Bacteria > Actinomycetota > Leucobacter)
Derived from the reference map by orthology, which does not show that the pathway is active here.
Only part of this genome's gene assignments is listed here.
Class: Pathway map

Valine/isoleucine biosynthesis, pyruvate => valine / 2-oxobutanoate => isoleucine (module M00019, complete in this genome)
1. Pyruvate <=> (S)-2-Acetolactate. (S)-2-Acetolactate + CO2 <=> 2 Pyruvate (R00226, EC 2.2.1.6). Catalysed by acetolactate synthase I/II/III large subunit: Leucomu_05080, Leucomu_09965, Leucomu_12060, Leucomu_12490, Leucomu_14095; acetolactate synthase I/III small subunit: ilvN (Leucomu_05085).
2. (S)-2-Acetolactate <=> 3-Hydroxy-3-methyl-2-oxobutanoic acid (R05071, EC 1.1.1.86). Catalysed by ketol-acid reductoisomerase: ilvC (Leucomu_05090).
3. 3-Hydroxy-3-methyl-2-oxobutanoic acid <=> (R)-2,3-Dihydroxy-3-methylbutanoate. (R)-2,3-Dihydroxy-3-methylbutanoate + NADP+ <=> 3-Hydroxy-3-methyl-2-oxobutanoic acid + NADPH + H+ (R04440, EC 1.1.1.86). Catalysed by ketol-acid reductoisomerase: ilvC.
  Alternative to steps 2-3: (S)-2-Acetolactate => (R)-2,3-Dihydroxy-3-methylbutanoate. (R)-2,3-Dihydroxy-3-methylbutanoate + NADP+ <=> (S)-2-Acetolactate + NADPH + H+ (R04439, EC 1.1.1.86). Catalysed by ketol-acid reductoisomerase: ilvC.
4. (R)-2,3-Dihydroxy-3-methylbutanoate <=> 3-Methyl-2-oxobutanoic acid. (R)-2,3-Dihydroxy-3-methylbutanoate <=> 3-Methyl-2-oxobutanoic acid + H2O (R04441, EC 4.2.1.9). Catalysed by dihydroxy-acid dehydratase: ilvD (Leucomu_05075).
5. 3-Methyl-2-oxobutanoic acid <=> L-Valine. L-Valine + 2-Oxoglutarate <=> 3-Methyl-2-oxobutanoic acid + L-Glutamate (R01214, EC 2.6.1.42). Catalysed by branched-chain amino acid aminotransferase: Leucomu_09295.
6. New starting compound: 2-Oxobutanoate <=> (S)-2-Aceto-2-hydroxybutanoate. Pyruvate + 2-Oxobutanoate <=> (S)-2-Aceto-2-hydroxybutanoate + CO2 (R08648, EC 2.2.1.6). Catalysed by acetolactate synthase I/II/III large subunit: Leucomu_05080, Leucomu_09965, Leucomu_12060, Leucomu_12490, Leucomu_14095; acetolactate synthase I/III small subunit: ilvN.
7. (S)-2-Aceto-2-hydroxybutanoate <=> (R)-3-Hydroxy-3-methyl-2-oxopentanoate (R05069, EC 1.1.1.86). Catalysed by ketol-acid reductoisomerase: ilvC.
8. (R)-3-Hydroxy-3-methyl-2-oxopentanoate <=> (R)-2,3-Dihydroxy-3-methylpentanoate. (R)-2,3-Dihydroxy-3-methylpentanoate + NADP+ <=> (R)-3-Hydroxy-3-methyl-2-oxopentanoate + NADPH + H+ (R05068, EC 1.1.1.86). Catalysed by ketol-acid reductoisomerase: ilvC.
9. (R)-2,3-Dihydroxy-3-methylpentanoate <=> (S)-3-Methyl-2-oxopentanoic acid. (R)-2,3-Dihydroxy-3-methylpentanoate <=> (S)-3-Methyl-2-oxopentanoic acid + H2O (R05070, EC 4.2.1.9). Catalysed by dihydroxy-acid dehydratase: ilvD.
10. (S)-3-Methyl-2-oxopentanoic acid <=> L-Isoleucine. L-Isoleucine + 2-Oxoglutarate <=> (S)-3-Methyl-2-oxopentanoic acid + L-Glutamate (R02199, EC 2.6.1.42). Catalysed by branched-chain amino acid aminotransferase: Leucomu_09295.

Histidine biosynthesis, PRPP => histidine (module M00026, complete in this genome)
1. 5-Phospho-alpha-D-ribose 1-diphosphate <=> 1-(5-Phospho-D-ribosyl)-ATP. 1-(5-Phospho-D-ribosyl)-ATP + Diphosphate <=> ATP + 5-Phospho-alpha-D-ribose 1-diphosphate (R01071, EC 2.4.2.17). Catalysed by ATP phosphoribosyltransferase: Leucomu_08905.
2. 1-(5-Phospho-D-ribosyl)-ATP <=> Phosphoribosyl-AMP. Reaction R04035.
3. Phosphoribosyl-AMP <=> 5-(5-Phospho-D-ribosylaminoformimino)-1-(5-phosphoribosyl)-imidazole-4-carboxamide. Phosphoribosyl-AMP + H2O <=> 5-(5-Phospho-D-ribosylaminoformimino)-1-(5-phosphoribosyl)-imidazole-4-carboxamide (R04037, EC 3.5.4.19). Catalysed by phosphoribosyl-AMP cyclohydrolase: hisI (Leucomu_08895).
4. 5-(5-Phospho-D-ribosylaminoformimino)-1-(5-phosphoribosyl)-imidazole-4-carboxamide <=> N-(5'-Phospho-D-1'-ribulosylformimino)-5-amino-1-(5''-phospho-D-ribosyl)-4-imidazolecarboxamide (R04640, EC 5.3.1.16). Catalysed by phosphoribosyl isomerase A: priA (Leucomu_05365).
5. N-(5'-Phospho-D-1'-ribulosylformimino)-5-amino-1-(5''-phospho-D-ribosyl)-4-imidazolecarboxamide <=> D-erythro-1-(Imidazol-4-yl)glycerol 3-phosphate. N-(5'-Phospho-D-1'-ribulosylformimino)-5-amino-1-(5''-phospho-D-ribosyl)-4-imidazolecarboxamide + L-Glutamine <=> D-erythro-1-(Imidazol-4-yl)glycerol 3-phosphate + 1-(5'-Phosphoribosyl)-5-amino-4-imidazolecarboxamide + L-Glutamate (R04558, EC 4.3.2.10). Catalysed by imidazole glycerol-phosphate synthase subunit HisF: hisF (Leucomu_08900); imidazole glycerol-phosphate synthase subunit HisH: hisH (Leucomu_05360).
6. D-erythro-1-(Imidazol-4-yl)glycerol 3-phosphate <=> 3-(Imidazol-4-yl)-2-oxopropyl phosphate. D-erythro-1-(Imidazol-4-yl)glycerol 3-phosphate <=> 3-(Imidazol-4-yl)-2-oxopropyl phosphate + H2O (R03457, EC 4.2.1.19). Catalysed by imidazoleglycerol-phosphate dehydratase: hisB (Leucomu_05355).
7. 3-(Imidazol-4-yl)-2-oxopropyl phosphate <=> L-Histidinol phosphate. L-Histidinol phosphate + 2-Oxoglutarate <=> 3-(Imidazol-4-yl)-2-oxopropyl phosphate + L-Glutamate (R03243, EC 2.6.1.9). Catalysed by histidinol-phosphate aminotransferase: hisC (Leucomu_00630), Leucomu_05340, Leucomu_14885.
8. L-Histidinol phosphate <=> L-Histidinol. L-Histidinol phosphate + H2O <=> L-Histidinol + Orthophosphate (R03013, EC 3.1.3.15). Catalysed by histidinol-phosphatase: Leucomu_05050.
9. L-Histidinol <=> L-Histidinal. L-Histidinol + NAD+ <=> L-Histidinal + NADH + H+ (R03012, EC 1.1.1.23). Catalysed by histidinol dehydrogenase: hisD (Leucomu_08420).
10. L-Histidinal <=> L-Histidine. L-Histidinal + H2O + NAD+ <=> L-Histidine + NADH + H+ (R01163, EC 1.1.1.23). Catalysed by histidinol dehydrogenase: hisD.

Riboflavin biosynthesis, plants and bacteria, GTP => riboflavin/FMN/FAD (module M00125, complete in this genome)
1. GTP <=> 2,5-Diamino-6-(5-phospho-D-ribosylamino)pyrimidin-4(3H)-one. GTP + 4 H2O <=> Formate + 2,5-Diamino-6-(5-phospho-D-ribosylamino)pyrimidin-4(3H)-one + 2 Orthophosphate (R00425, EC 3.5.4.25). Catalysed by 3,4-dihydroxy 2-butanone 4-phosphate synthase / GTP cyclohydrolase II: ribB (Leucomu_00990).
2. 2,5-Diamino-6-(5-phospho-D-ribosylamino)pyrimidin-4(3H)-one <=> 5-Amino-6-(5'-phosphoribosylamino)uracil. 2,5-Diamino-6-(5-phospho-D-ribosylamino)pyrimidin-4(3H)-one + H2O <=> 5-Amino-6-(5'-phosphoribosylamino)uracil + Ammonia (R03459, EC 3.5.4.26). Catalysed by diaminohydroxyphosphoribosylaminopyrimidine deaminase / 5-amino-6-(5-phosphoribosylamino)uracil reductase: ribD (Leucomu_01000).
3. 5-Amino-6-(5'-phosphoribosylamino)uracil <=> 5-Amino-6-(5'-phospho-D-ribitylamino)uracil. 5-Amino-6-(5'-phospho-D-ribitylamino)uracil + NADP+ <=> 5-Amino-6-(5'-phosphoribosylamino)uracil + NADPH + H+ (R03458, EC 1.1.1.193). Catalysed by diaminohydroxyphosphoribosylaminopyrimidine deaminase / 5-amino-6-(5-phosphoribosylamino)uracil reductase: ribD.
4. 5-Amino-6-(5'-phospho-D-ribitylamino)uracil <=> 5-Amino-6-(1-D-ribitylamino)uracil. Reaction R07280.
5. New starting compound: D-Ribulose 5-phosphate <=> L-3,4-Dihydroxybutan-2-one 4-phosphate. D-Ribulose 5-phosphate <=> L-3,4-Dihydroxybutan-2-one 4-phosphate + Formate (R07281, EC 4.1.99.12). Catalysed by 3,4-dihydroxy 2-butanone 4-phosphate synthase / GTP cyclohydrolase II: ribB.
6. 5-Amino-6-(1-D-ribitylamino)uracil + L-3,4-Dihydroxybutan-2-one 4-phosphate <=> 6,7-Dimethyl-8-(D-ribityl)lumazine. Reaction R04457.
7. 6,7-Dimethyl-8-(D-ribityl)lumazine <=> Riboflavin. Reaction R00066.
8. Riboflavin <=> FMN. ATP + Riboflavin <=> ADP + FMN (R00549, EC 2.7.1.26). Catalysed by riboflavin kinase / FMN adenylyltransferase: Leucomu_01830.
9. FMN <=> FAD. ATP + FMN <=> Diphosphate + FAD (R00161, EC 2.7.7.2). Catalysed by riboflavin kinase / FMN adenylyltransferase: Leucomu_01830.

Glyoxylate cycle (module M00012, complete in this genome)
1. Acetyl-CoA + Oxaloacetate <=> Citrate. Reaction R00351.
2. Citrate <=> cis-Aconitate. Citrate <=> cis-Aconitate + H2O (R01325, EC 4.2.1.3). Catalysed by aconitate hydratase A / 2-methylisocitrate dehydratase: acnA (Leucomu_07770).
3. cis-Aconitate <=> Isocitrate. Isocitrate <=> cis-Aconitate + H2O (R01900, EC 4.2.1.3). Catalysed by aconitate hydratase A / 2-methylisocitrate dehydratase: acnA.
4. Isocitrate <=> Glyoxylate. Isocitrate <=> Succinate + Glyoxylate (R00479, EC 4.1.3.1). Catalysed by isocitrate/methylisocitrate lyase: Leucomu_06800.
5. Acetyl-CoA + Glyoxylate <=> (S)-Malate. (S)-Malate + CoA <=> Acetyl-CoA + H2O + Glyoxylate (R00472, EC 2.3.3.9). Catalysed by malate synthase: aceB (Leucomu_09185).
6. (S)-Malate <=> Oxaloacetate. (S)-Malate + NAD+ <=> Oxaloacetate + NADH + H+ (R00342, EC 1.1.1.37). Catalysed by malate dehydrogenase: Leucomu_05940.

Leucine biosynthesis, 2-oxoisovalerate => 2-oxoisocaproate (module M00432, complete in this genome)
1. 3-Methyl-2-oxobutanoic acid + Acetyl-CoA <=> alpha-Isopropylmalate. alpha-Isopropylmalate + CoA <=> Acetyl-CoA + 3-Methyl-2-oxobutanoic acid + H2O (R01213, EC 2.3.3.13). Catalysed by 2-isopropylmalate synthase: Leucomu_09645.
2. alpha-Isopropylmalate <=> (2R,3S)-3-Isopropylmalate. alpha-Isopropylmalate <=> 2-Isopropylmaleate + H2O (R03968, EC 4.2.1.33). Catalysed by 3-isopropylmalate/(R)-2-methylmalate dehydratase large subunit: leuC (Leucomu_06815); 3-isopropylmalate/(R)-2-methylmalate dehydratase small subunit: leuD (Leucomu_06820). Then: (2R,3S)-3-Isopropylmalate <=> 2-Isopropylmaleate + H2O (R04001, EC 4.2.1.33). Catalysed by 3-isopropylmalate/(R)-2-methylmalate dehydratase large subunit: leuC; 3-isopropylmalate/(R)-2-methylmalate dehydratase small subunit: leuD.
3. (2R,3S)-3-Isopropylmalate => 4-Methyl-2-oxopentanoate. (2R,3S)-3-Isopropylmalate + NAD+ <=> (2S)-2-Isopropyl-3-oxosuccinate + NADH + H+ (R04426, EC 1.1.1.85). Catalysed by 3-isopropylmalate dehydrogenase: Leucomu_02925, Leucomu_09300. Then: 4-Methyl-2-oxopentanoate + CO2 <=> (2S)-2-Isopropyl-3-oxosuccinate (R01652). Non-enzymatic.

Cysteine biosynthesis, serine => cysteine (module M00021, complete in this genome)
1. L-Serine <=> O-Acetyl-L-serine. L-Serine + Acetyl-CoA <=> O-Acetyl-L-serine + CoA (R00586, EC 2.3.1.30). Catalysed by serine O-acetyltransferase: cysE (Leucomu_10560).
2. O-Acetyl-L-serine + Hydrogen sulfide <=> L-Cysteine. O-Acetyl-L-serine + Hydrogen sulfide <=> L-Cysteine + Acetate (R00897, EC 2.5.1.47). Catalysed by cysteine synthase: cysK (Leucomu_10555).

Tryptophan biosynthesis, chorismate => tryptophan (module M00023, partly present)
1. Chorismate <=> Anthranilate. Chorismate + Ammonia <=> Anthranilate + Pyruvate + H2O (R00985, EC 4.1.3.27). Catalysed by anthranilate synthase component I: Leucomu_08890. Alternatively: Chorismate + L-Glutamine <=> Anthranilate + Pyruvate + L-Glutamate (R00986, EC 4.1.3.27). Catalysed by anthranilate synthase component I: Leucomu_08890.
2. Anthranilate <=> N-(5-Phospho-D-ribosyl)anthranilate. N-(5-Phospho-D-ribosyl)anthranilate + Diphosphate <=> Anthranilate + 5-Phospho-alpha-D-ribose 1-diphosphate (R01073, EC 2.4.2.18). Catalysed by anthranilate phosphoribosyltransferase: trpD (Leucomu_08345).
3. N-(5-Phospho-D-ribosyl)anthranilate <=> 1-(2-Carboxyphenylamino)-1-deoxy-D-ribulose 5-phosphate (R03509, EC 5.3.1.24). Catalysed by phosphoribosylanthranilate isomerase: Leucomu_08330; phosphoribosyl isomerase A: priA.
4. 1-(2-Carboxyphenylamino)-1-deoxy-D-ribulose 5-phosphate <=> Indoleglycerol phosphate. 1-(2-Carboxyphenylamino)-1-deoxy-D-ribulose 5-phosphate <=> Indoleglycerol phosphate + CO2 + H2O (R03508, EC 4.1.1.48). Catalysed by indole-3-glycerol phosphate synthase: trpC (Leucomu_08875).
5. Indoleglycerol phosphate <=> L-Tryptophan. L-Serine + Indoleglycerol phosphate <=> L-Tryptophan + D-Glyceraldehyde 3-phosphate + H2O (R02722, EC 4.2.1.20). Catalysed by tryptophan synthase alpha chain: Leucomu_08865; tryptophan synthase beta chain: trpB (Leucomu_08870).

Heme biosynthesis, plants and bacteria, glutamate => heme (module M00121, partly present)
1. L-Glutamate <=> L-Glutamyl-tRNA(Glu). tRNA(Glu) + L-Glutamate + ATP <=> L-Glutamyl-tRNA(Glu) + Diphosphate + AMP (R05578, EC 6.1.1.17). Catalysed by glutamyl-tRNA synthetase: Leucomu_08715, Leucomu_09250.
2. L-Glutamyl-tRNA(Glu) <=> (S)-4-Amino-5-oxopentanoate. Reaction R04109.
3. (S)-4-Amino-5-oxopentanoate <=> 5-Aminolevulinate. 5-Aminolevulinate <=> (S)-4-Amino-5-oxopentanoate (R02272, EC 5.4.3.8). Catalysed by glutamate-1-semialdehyde 2,1-aminomutase: Leucomu_11780.
4. 5-Aminolevulinate <=> Porphobilinogen. 2 5-Aminolevulinate <=> Porphobilinogen + 2 H2O (R00036, EC 4.2.1.24). Catalysed by porphobilinogen synthase: hemB (Leucomu_11785).
5. Porphobilinogen <=> Hydroxymethylbilane. Reaction R00084.
6. Hydroxymethylbilane <=> Uroporphyrinogen III. Hydroxymethylbilane <=> Uroporphyrinogen III + H2O (R03165, EC 4.2.1.75). Catalysed by uroporphyrinogen-III synthase: Leucomu_00800.
7. Uroporphyrinogen III <=> Coproporphyrinogen III. Uroporphyrinogen III <=> Coproporphyrinogen III + 4 CO2 (R03197, EC 4.1.1.37). Catalysed by uroporphyrinogen decarboxylase: hemE (Leucomu_11805).
8. Coproporphyrinogen III <=> Protoporphyrinogen IX. Reaction R03220 or R06895.
9. Protoporphyrinogen IX => Protoporphyrin. Reaction R03222 or R09489 or R12605.
10. Protoporphyrin <=> Heme. Reaction R00310.

Ornithine-ammonia cycle (module M00978, partly present)
1. Ammonia <=> L-Glutamine. ATP + L-Glutamate + Ammonia <=> ADP + Orthophosphate + L-Glutamine (R00253, EC 6.3.1.2). Catalysed by glutamine synthetase: Leucomu_04565, glnA (Leucomu_07665), glnA (Leucomu_07675).
2. L-Glutamine <=> Carbamoyl phosphate. 2 ATP + L-Glutamine + HCO3- + H2O <=> 2 ADP + Orthophosphate + L-Glutamate + Carbamoyl phosphate (R00575, EC 6.3.5.5). Catalysed by carbamoyl-phosphate synthase large subunit: Leucomu_07395; carbamoyl-phosphate synthase small subunit: Leucomu_07390.
3. Carbamoyl phosphate <=> L-Citrulline. Carbamoyl phosphate + L-Ornithine <=> Orthophosphate + L-Citrulline (R01398, EC 2.1.3.3). Catalysed by ornithine carbamoyltransferase: argF (Leucomu_02095).
4. L-Citrulline <=> N-(L-Arginino)succinate. ATP + L-Citrulline + L-Aspartate <=> AMP + Diphosphate + N-(L-Arginino)succinate (R01954, EC 6.3.4.5). Catalysed by argininosuccinate synthase: argG (Leucomu_05945).
5. N-(L-Arginino)succinate <=> L-Arginine. N-(L-Arginino)succinate <=> Fumarate + L-Arginine (R01086, EC 4.3.2.1). Catalysed by argininosuccinate lyase: argH (Leucomu_02110).
6. L-Arginine <=> CO2 + Ammonia. Reaction R13308.

Further reactions
  Isopentenyl diphosphate <=> Dimethylallyl diphosphate (R01123, EC 5.3.3.2). Catalysed by isopentenyl-diphosphate Delta-isomerase: Leucomu_00165.
  Isochorismate <=> 2-Succinyl-5-enolpyruvyl-6-hydroxy-3-cyclohexene-1-carboxylate. Isochorismate + 2-Oxoglutarate <=> 2-Succinyl-5-enolpyruvyl-6-hydroxy-3-cyclohexene-1-carboxylate + CO2 (R08165, EC 2.2.1.9). Catalysed by 2-succinyl-5-enolpyruvyl-6-hydroxy-3-cyclohexene-1-carboxylate synthase: menD (Leucomu_12795).
  Glycine <=> L-Serine. 5,10-Methylenetetrahydrofolate + Glycine + H2O <=> Tetrahydrofolate + L-Serine (R00945, EC 2.1.2.1). Catalysed by glycine hydroxymethyltransferase: Leucomu_12325.
  Glycine <=> Ammonia. Glycine + Tetrahydrofolate + NAD+ <=> 5,10-Methylenetetrahydrofolate + Ammonia + CO2 + NADH + H+ (R01221, EC 1.4.1.27). Catalysed by dihydrolipoyl dehydrogenase: lpdA (Leucomu_07700).
  Demethylmenaquinol <=> Menaquinol. Demethylmenaquinol + S-Adenosyl-L-methionine <=> Menaquinol + S-Adenosyl-L-homocysteine (R09736, EC 2.1.1.163). Catalysed by demethylmenaquinone methyltransferase / 2-methoxy-6-polyprenyl-1,4-benzoquinol methylase: ubiE (Leucomu_12780).
  2-Methoxy-6-all-trans-polyprenyl-1,4-benzoquinol <=> 5-Methoxy-2-methyl-3-(all-trans-polyprenyl)benzene-1,4-diol. S-Adenosyl-L-methionine + 2-Methoxy-6-all-trans-polyprenyl-1,4-benzoquinol <=> S-Adenosyl-L-homocysteine + 5-Methoxy-2-methyl-3-(all-trans-polyprenyl)benzene-1,4-diol (R09737, EC 2.1.1.201). Catalysed by demethylmenaquinone methyltransferase / 2-methoxy-6-polyprenyl-1,4-benzoquinol methylase: ubiE.
  D-Fructose 6-phosphate <=> D-Mannose 6-phosphate. D-Mannose 6-phosphate <=> D-Fructose 6-phosphate (R00772, EC 5.3.1.8). Catalysed by mannose-6-phosphate isomerase: manA (Leucomu_01820).
  D-Glyceraldehyde 3-phosphate + Pyruvate <=> 1-Deoxy-D-xylulose 5-phosphate. Pyruvate + D-Glyceraldehyde 3-phosphate <=> 1-Deoxy-D-xylulose 5-phosphate + CO2 (R05636, EC 2.2.1.7). Catalysed by 1-deoxy-D-xylulose-5-phosphate synthase: dxs (Leucomu_07775).
  Indoleglycerol phosphate <=> Indole. Indoleglycerol phosphate <=> Indole + D-Glyceraldehyde 3-phosphate (R02340, EC 4.2.1.20). Catalysed by tryptophan synthase alpha chain: Leucomu_08865; tryptophan synthase beta chain: trpB.
  meso-2,6-Diaminoheptanedioate <=> L-Lysine. meso-2,6-Diaminoheptanedioate <=> L-Lysine + CO2 (R00451, EC 4.1.1.20). Catalysed by diaminopimelate decarboxylase: lysA (Leucomu_00340), lysA (Leucomu_10595).
  3-Dehydroquinate <=> 3-Dehydroshikimate. 3-Dehydroquinate <=> 3-Dehydroshikimate + H2O (R03084, EC 4.2.1.10). Catalysed by 3-dehydroquinate dehydratase II: aroQ (Leucomu_10865).
  Shikimate 3-phosphate <=> 5-O-(1-Carboxyvinyl)-3-phosphoshikimate. Phosphoenolpyruvate + Shikimate 3-phosphate <=> Orthophosphate + 5-O-(1-Carboxyvinyl)-3-phosphoshikimate (R03460, EC 2.5.1.19). Catalysed by 3-phosphoshikimate 1-carboxyvinyltransferase: aroA (Leucomu_05970).
  O-Phospho-L-homoserine <=> L-Threonine. O-Phospho-L-homoserine + H2O <=> L-Threonine + Orthophosphate (R01466, EC 4.2.3.1). Catalysed by threonine synthase: Leucomu_09335.
  Prephenate <=> Phenylpyruvate. Prephenate <=> Phenylpyruvate + H2O + CO2 (R01373, EC 4.2.1.51). Catalysed by prephenate dehydratase: pheA (Leucomu_12640).
  Phenylpyruvate <=> L-Phenylalanine. L-Phenylalanine + 2-Oxoglutarate <=> Phenylpyruvate + L-Glutamate (R00694, EC 2.6.1.1, 2.6.1.9). Catalysed by aspartate aminotransferase: Leucomu_01430; histidinol-phosphate aminotransferase: hisC, Leucomu_05340, Leucomu_14885.
  L-Arogenate <=> L-Phenylalanine. L-Arogenate <=> L-Phenylalanine + H2O + CO2 (R00691, EC 4.2.1.51). Catalysed by prephenate dehydratase: pheA.
  Acyl-carrier protein + Malonyl-CoA <=> Malonyl-[acyl-carrier protein]. Malonyl-CoA + Acyl-carrier protein <=> CoA + Malonyl-[acyl-carrier protein] (R01626, EC 2.3.1.39). Catalysed by [acyl-carrier-protein] S-malonyltransferase: Leucomu_07570.
  Acetyl-CoA <=> Malonyl-CoA. ATP + Acetyl-CoA + HCO3- <=> ADP + Orthophosphate + Malonyl-CoA (R00742, EC 6.4.1.2). Catalysed by acetyl-CoA carboxylase, biotin carboxylase subunit: Leucomu_00415; acetyl-CoA carboxylase biotin carboxyl carrier protein: Leucomu_00410; acetyl-CoA/propionyl-CoA/long-chain acyl-CoA carboxylase, biotin carboxylase, biotin carboxyl carrier protein: Leucomu_12565.
  Acetate <=> Acetyl-CoA. ATP + Acetate + CoA <=> AMP + Diphosphate + Acetyl-CoA (R00235, EC 6.2.1.1). Catalysed by acetyl-CoA synthetase: Leucomu_12845.
  Malonyl-CoA <=> Dodecanoyl-[acyl-carrier protein]. Malonyl-CoA + Acetyl-CoA <=> Dodecanoyl-[acyl-carrier protein] (R11671). Catalysed by 3-oxoacyl-[acyl-carrier protein] reductase: Leucomu_08545, Leucomu_12465, Leucomu_12510, Leucomu_12870; [acyl-carrier-protein] S-malonyltransferase: Leucomu_07570.
  L-Aspartate <=> Oxaloacetate. L-Aspartate + 2-Oxoglutarate <=> Oxaloacetate + L-Glutamate (R00355, EC 2.6.1.1). Catalysed by aspartate aminotransferase: Leucomu_01430.
  Phosphoenolpyruvate + Glycerone <=> Pyruvate + Glycerone phosphate (R01012, EC 2.7.1.121). Catalysed by phosphoenolpyruvate---glycerone phosphotransferase subunit DhaK: dhaK (Leucomu_00295).
  Pyruvate <=> Phosphoenolpyruvate. ATP + Pyruvate <=> ADP + Phosphoenolpyruvate (R00200, EC 2.7.1.40). Catalysed by pyruvate kinase: pyk (Leucomu_08855).
  Pyruvate <=> Acetyl-CoA. Pyruvate + CoA + NAD+ <=> Acetyl-CoA + CO2 + NADH + H+ (R00209, EC 1.2.1.104). Catalysed by pyruvate dehydrogenase E1 component: aceE (Leucomu_07580); dihydrolipoyl dehydrogenase: lpdA; pyruvate dehydrogenase E2 component (dihydrolipoyllysine-residue acetyltransferase): sucB (Leucomu_07695).
  Sinapyl alcohol <=> Syringyl lignin (R03919, EC 1.11.1.21). Catalysed by catalase-peroxidase: katG (Leucomu_14860).
  L-Tyrosine <=> 3-(4-Hydroxyphenyl)pyruvate. L-Tyrosine + 2-Oxoglutarate <=> 3-(4-Hydroxyphenyl)pyruvate + L-Glutamate (R00734, EC 2.6.1.1, 2.6.1.9). Catalysed by aspartate aminotransferase: Leucomu_01430; histidinol-phosphate aminotransferase: hisC, Leucomu_05340, Leucomu_14885.
  Coniferyl alcohol <=> Guaiacyl lignin (R02596, EC 1.11.1.21). Catalysed by catalase-peroxidase: katG.
  4-Coumaryl alcohol <=> p-Hydroxyphenyl lignin (R04007, EC 1.11.1.21). Catalysed by catalase-peroxidase: katG.
  Isopentenyl diphosphate + Geranyl diphosphate <=> 2-cis,6-trans-Farnesyl diphosphate. Geranyl diphosphate + Isopentenyl diphosphate <=> 2-cis,6-trans-Farnesyl diphosphate + Diphosphate (R08528, EC 2.5.1.68). Catalysed by short-chain Z-isoprenyl diphosphate synthase: Leucomu_02000.
